10-cis-heptadecenoyl-CoA degradation (yeast) in Enterococcus faecalis
Subsystem of KB1 (AGStecher/OMM12-Resource), a genome-scale metabolic model of Enterococcus faecalis. It holds 19 reactions and 1 gene.

1. Succinyl-CoA:acetyl-CoA C-acyltransferase (rxn00598_c0), EC 2.3.1.9, 2.3.1.16
   CoA + 3-Oxoadipyl-CoA -> Acetyl-CoA + Succinyl-CoA  (cytosol)
   Genes: QQR12065_1

2. acetyl-CoA:propanoyl-CoA 2-C-acetyltransferase (rxn00676_c0), EC 2.3.1.9, 2.3.1.16
   Acetyl-CoA + Propionyl-CoA <-> CoA + 2-Methylacetoacetyl-CoA  (cytosol)
   Genes: QQR12065_1

3. butanoyl-CoA:acetyl-CoA C-butanoyltransferase (rxn00874_c0), EC 2.3.1.9, 2.3.1.16
   Acetyl-CoA + Butyryl-CoA <-> CoA + 3-Oxohexanoyl-CoA  (cytosol)
   Genes: QQR12065_1

4. Octanoyl-CoA:acetyl-CoA C-acyltransferase (rxn02680_c0), EC 2.3.1.9, 2.3.1.16
   Acetyl-CoA + Octanoyl-CoA <-> CoA + 3-Oxodecanoyl-CoA  (cytosol)
   Genes: QQR12065_1

5. myristoyl-CoA:acetylCoA C-myristoyltransferase (rxn02804_c0), EC 2.3.1.9, 2.3.1.16
   Acetyl-CoA + Myristoyl-CoA <-> CoA + 3-Oxopalmitoyl-CoA  (cytosol)
   Genes: QQR12065_1

6. Decanoyl-CoA:acetyl-CoA C-acyltransferase (rxn03243_c0), EC 2.3.1.9, 2.3.1.16
   Acetyl-CoA + Decanoyl-CoA <-> CoA + 3-Oxododecanoyl-CoA  (cytosol)
   Genes: QQR12065_1

7. Hexanoyl-CoA:acetyl-CoA C-acyltransferase (rxn03248_c0), EC 2.3.1.9, 2.3.1.16
   Acetyl-CoA + Hexanoyl-CoA <-> CoA + 3-Oxooctanoyl-CoA  (cytosol)
   Genes: QQR12065_1

8. rxn03796 (rxn03796_c0), EC 2.3.1.9, 2.3.1.16
   CoA + Benzoyl acetyl-CoA <-> H+ + Acetyl-CoA + Benzoyl-CoA  (cytosol)
   Genes: QQR12065_1

9. Acyl-CoA:acetyl-CoA C-acyltransferase (rxn05831_c0), EC 2.3.1.9, 2.3.1.16
   Acetyl-CoA + Acyl-CoA <-> CoA + 3-Oxoacyl-CoA  (cytosol)
   Genes: QQR12065_1

10. Lauroyl-CoA:acetyl-CoA C-acyltransferase (rxn06510_c0), EC 2.3.1.9, 2.3.1.16
   Acetyl-CoA + Lauroyl-CoA <-> CoA + 3-Oxotetradecanoyl-CoA  (cytosol)
   Genes: QQR12065_1

11. rxn07681 (rxn07681_c0), EC 2.3.1.9, 2.3.1.16
   Acetyl-CoA + OPC6-CoA <-> CoA + 3-Oxo-OPC8-CoA  (cytosol)
   Genes: QQR12065_1

12. rxn07685 (rxn07685_c0), EC 2.3.1.9, 2.3.1.16
   Acetyl-CoA + OPC4-CoA <-> CoA + 3-Oxo-OPC6-CoA  (cytosol)
   Genes: QQR12065_1

13. rxn07689 (rxn07689_c0), EC 2.3.1.9, 2.3.1.16
   Acetyl-CoA + (+)-7-Isojasmonic acid CoA <-> CoA + 3-Oxo-OPC4-CoA  (cytosol)
   Genes: QQR12065_1

14. rxn07727 (rxn07727_c0), EC 2.3.1.9, 2.3.1.16
   Acetyl-CoA + (4Z,7Z,10Z,13Z,16Z,19Z)-Docosahexaenoyl-CoA <-> CoA + (6Z,9Z,12Z,15Z,18Z,21Z)-3-Oxotetracosahexa-6,9,12,15,18,21-enoyl-CoA  (cytosol)
   Genes: QQR12065_1

15. rxn07743 (rxn07743_c0), EC 2.3.1.9, 2.3.1.16
   Acetyl-CoA + (4Z,7Z,10Z,13Z,16Z)-Docosapentaenoyl-CoA <-> CoA + (6Z,9Z,12Z,15Z,18Z)-3-Oxotetracosapenta-6,9,12,15,18-enoyl-CoA  (cytosol)
   Genes: QQR12065_1

16. 7-methyl-3-oxo-6-octenoyl-CoA:acetyl-CoA C-acyltransferase (rxn07880_c0), EC 2.3.1.9, 2.3.1.16
   CoA + 7-Methyl-3-oxo-6-octenoyl-CoA <-> Acetyl-CoA + 5-Methylhex-4-enoyl-CoA  (cytosol)
   Genes: QQR12065_1

17. 3-methylcrotonyl-CoA:acetyl-CoA C-acyltransferase (rxn07884_c0), EC 2.3.1.9, 2.3.1.16
   CoA + 5-Methyl-3-oxo-4-hexenoyl-CoA <-> H+ + Acetyl-CoA + Dimethylacryloyl-CoA  (cytosol)
   Genes: QQR12065_1

18. acetyl-CoA C-acyltransferase, putative / 3-ketoacyl-CoA thiolase, putative (rxn03288_c0), EC 2.3.1.9, 2.3.1.16
   CoA + 3alpha,7alpha-Dihydroxy-5beta-24-oxocholestanoyl-CoA -> Propionyl-CoA + Chenodeoxyglycocholoyl-CoA  (cytosol)
   Genes: QQR12065_1

19. 3-ketoacyl-CoA thiolase (rxn08767_c0), EC 2.3.1.9, 2.3.1.16
   CoA + 3-Oxostearoyl-CoA -> H+ + Acetyl-CoA + Palmitoyl-CoA  (cytosol)
   Genes: QQR12065_1